vanillin and vanillate degradation I in an organism or community that the file does not name
Subsystem of ccme_p (ZOROLOLO/Chroococcidiopsis_GEM), a genome-scale metabolic model of an organism or community that the file does not name. It holds 3 reactions and 2 genes.

- H2O + NAD + Vanillin => 2 H+ + NADH + Vanillate in the cytosol. vanillin:NAD oxidoreductase (EC 1.2.1.67), encoded by NZ_CP083761_1_3811 or NZ_CP083761_1_3982.
- NAD + D-glucose-6-phosphate => H+ + NADH + 6-phospho-D-glucono-1-5-lactone in the cytosol. G6PDH1 (EC 1.2.1.64), encoded by NZ_CP083761_1_3811 or NZ_CP083761_1_3982.
- H2O + NAD + Protocatechualdehyde <=> H+ + NADH + Protocatechuate in the cytosol. Vanillin: NAD oxidoreductase (34dhbald) (EC 1.2.1.67), encoded by NZ_CP083761_1_3811 or NZ_CP083761_1_3982.

Genes: NZ_CP083761_1_3811, NZ_CP083761_1_3982